Galactose metabolism in Streptococcus mutans TCI 242
Subsystem of AGORA2 Streptococcus mutans TCI 242, a genome-scale metabolic model of Streptococcus mutans TCI 242, version 2.01. It holds 10 reactions and 17 genes.

1. 6-phospho-beta-galactosidase, EC 3.2.1.85
   H2O + Lactose 6-phosphate <=> 6-Phospho-D-galactose + D-glucose  (cytosol)

2. 6-phospho-beta-galactosidase, EC 3.2.1.85
   H2O + Lactose 6-phosphate <=> 6-Phospho-D-galactose + beta D-glucose  (cytosol)
   Genes: WP_002263058.1 or KAM_RS0106710

3. galactose-6-phosphate isomerase, EC 5.3.1.26
   6-Phospho-D-galactose <=> D-Tagatose 6-phosphate  (cytosol)
   Genes: KAM_RS0106740 or KAM_RS0106735

4. 2-dehydro-3-deoxy-6-phosphogalactonate aldolase, EC 4.1.2.21
   2-Dehydro-3-deoxy-D-galactonate 6-phosphate <=> Glyceraldehyde 3-phosphate + Pyruvate  (cytosol)
   Genes: WP_002279645.1 or KAM_RS0104295

5. Tagatose-bisphosphate aldolase, EC 4.1.2.40
   D-Tagatose 1,6-biphosphate <=> Dihydroxyacetone phosphate + Glyceraldehyde 3-phosphate  (cytosol)
   Genes: KAM_RS0100520 or KAM_RS0106725

6. Galactokinase, EC 2.7.1.6
   ATP + D-Galactose => ADP + D-galactopyranose 1-phosphate + H+  (cytosol)
   Genes: KAM_RS0103955 or WP_002290338.1

7. Galactose-1-Phosphate Uridylyltransferase, EC 2.7.7.10, 2.7.7.64
   D-galactopyranose 1-phosphate + H+ + UTP <=> Diphosphate + UDP-D-galactose(2-)  (cytosol)
   Genes: KAM_RS0103960 or WP_002290336.1

8. UDPglucose 4-Epimerase, EC 5.1.3.2
   UDPglucose <=> UDP-D-galactose(2-)  (cytosol)
   Genes: WP_019319460.1 or KAM_RS0103965 or KAM_RS0109260

9. UDPglucose-Hexose-1-Phosphate Uridylyltransferase, EC 2.7.7.12
   D-galactopyranose 1-phosphate + UDPglucose <=> D-Glucose 1-phosphate + UDP-D-galactose(2-)  (cytosol)

10. UTP-Glucose-1-Phosphate Uridylyltransferase, EC 2.7.7.9
   D-Glucose 1-phosphate + H+ + UTP <=> Diphosphate + UDPglucose  (cytosol)
   Genes: galU or KAM_RS0101365